One subsystem of Path2Models BMID000000141654, a genome-scale metabolic model of Bacteroides helcogenes (strain ATCC 35417 / DSM 20613 / JCM 6297 / P 36-108): 16 reactions and 14 genes.
The model assigns no subsystems; reactions are grouped by the KEGG pathway of their KEGG reaction, so a group may be only a fragment of its pathway. Arrows are two-way because the pipeline did not curate directions.

reaction | equation | compartment | EC | gene rule | PMID
Biotinyl-5'-AMP:apo-[carboxylase] ligase (AMP-forming) | H(+) + AMP + Holo-[carboxylase] <=> biotinyl-5'-AMP + Apo-[carboxylase] | intracellular | 6.3.4.10, 6.3.4.11, 6.3.4.15, 6.3.4.9 | Bache_1210 | -
biotin:CoA ligase (AMP-forming) | H(+) + ATP + biotin <=> diphosphate(3-) + biotinyl-5'-AMP | intracellular | 6.2.1.11, 6.3.4.10, 6.3.4.11, 6.3.4.15, 6.3.4.9 | Bache_1210 | -
6-Carboxyhyxanoate:CoA ligase (AMP-forming) | diphosphate(3-) + AMP + pimeloyl-CoA(5-) <=> CoA + pimelate(2-) + ATP | intracellular | 6.2.1.14 | MetaCyc_GHID_2148_MONOMER | -
7,8-Diaminononanoate:carbon-dioxide cyclo-ligase | 3 H(+) + dethiobiotin(1-) + ADP + phosphate <=> 7,8-diaminononanoate cation + CO(2) + ATP | intracellular | 6.3.3.3 | Bache_2090 or MetaCyc_GHID_2145_MONOMER | -
6-Carboxyhexanoyl-CoA:L-alanine C-carboxyhexanoyltransferase (decarboxylating) | H(+) + L-alanine zwitterion + pimeloyl-CoA(5-) <=> 8-amino-7-oxononanoic acid zwitterion + CoA + CO(2) | intracellular | 2.3.1.47 | Bache_2093 or MetaCyc_GHID_2148_MONOMER | -
S-Adenosyl-L-methionine:8-amino-7-oxononanoate aminotransferase | 8-amino-7-oxononanoic acid zwitterion + S-adenosyl-L-methionine <=> 7,8-diaminononanoate cation + S-adenosyl-4-methylthio-2-oxobutanoate | intracellular | 2.6.1.62 | Bache_2094 or MetaCyc_GHID_2149_MONOMER | -
RXN-11484.c | 8-amino-7-oxononanoic acid zwitterion + CO(2) + holo-[acyl-carrier protein] <=> Pimelyl-[acyl-carrier protein] + L-alanine zwitterion | intracellular | 2.3.1.47 | Bache_2093 | -
pimelyl-[acyl-carrier protein] methyl ester hydrolase | Pimelyl-[acyl-carrier protein] + methanol <=> Pimelyl-[acyl-carrier protein] methyl ester + H2O | intracellular | 3.1.1.85 | Bache_2092 | -
pimelyl-[acyl-carrier protein]-methyl-ester:NADP+ oxidoreductase | H(+) + NADPH + Enoylpimeloyl-[acp] methyl ester <=> Pimelyl-[acyl-carrier protein] methyl ester + NADP(+) | intracellular | 1.3.1.10 | Bache_1332 | -
3-hydroxyglutaryl-[acp]-methyl-ester:NADP+ oxidoreductase | H(+) + NADPH + 3-Ketoglutaryl-[acp] methyl ester <=> NADP(+) + 3-Hydroxyglutaryl-[acp] methyl ester | intracellular | 1.1.1.100 | Bache_1116 or Bache_2967 | -
glutaryl-[acp]-methyl-ester:NADP+ oxidoreductase | H(+) + NADPH + Enoylglutaryl-[acp] methyl ester <=> NADP(+) + Glutaryl-[acp] methyl ester | intracellular | 1.3.1.10 | Bache_1332 | -
glutaryl-[acp]-methyl-ester:malonyl-[acyl-carrier protein] C-acyltransferase (decarboxylating) | CO(2) + holo-[acyl-carrier protein] + 3-Ketopimeloyl-[acp] methyl ester <=> carboxyacetyl-[acyl-carrier protein] + Glutaryl-[acp] methyl ester | intracellular | 2.3.1.179, 2.3.1.41 | Bache_0554 | -
S-adenosyl-L-methionine:malonyl-CoA O-methyltransferase | H(+) + S-adenosyl-L-homocysteine + Malonyl-[acp] methyl ester <=> S-adenosyl-L-methionine + carboxyacetyl-[acyl-carrier protein] | intracellular | 2.1.1.197 | Bache_2091 | -
dethiobiotin:sulfur sulfurtransferase | 2 H(+) + dethiobiotin(1-) + 2 S-adenosyl-L-methionine + 2 e(-) + a sulfur acceptor <=> biotin + 2 5'-deoxyadenosine + 2 L-methionine zwitterion | intracellular | 2.8.1.6 | Bache_2146 | -
malonyl-[acyl-carrier protein]-methyl-ester:malonyl-[acyl-carrier protein] C-acyltransferase | CO(2) + holo-[acyl-carrier protein] + 3-Ketoglutaryl-[acp] methyl ester <=> carboxyacetyl-[acyl-carrier protein] + Malonyl-[acp] methyl ester | intracellular | 2.3.1.179, 2.3.1.41 | Bache_0554 | -
3-hydroxypimeloyl-[acp]-methyl-ester:NADP+ oxidoreductase | H(+) + NADPH + 3-Ketopimeloyl-[acp] methyl ester <=> NADP(+) + 3-Hydroxypimeloyl-[acp] methyl ester | intracellular | 1.1.1.100 | Bache_1116 or Bache_2967 | -

Genes: Bache_1210, Bache_2146, Bache_2090, MetaCyc_GHID_2145_MONOMER, Bache_2094, MetaCyc_GHID_2149_MONOMER, Bache_2093, MetaCyc_GHID_2148_MONOMER, Bache_2091, Bache_1116, Bache_2967, Bache_1332, Bache_0554, Bache_2092

Subsystem: Biotin metabolism